AGORA2 Bacillus cereus AND1407: Citric acid cycle
Organism: Bacillus cereus AND1407
25 reactions and 31 genes.

reaction | equation | compartment | EC | gene rule | PMID
ACONTa: aconitase (half-reaction A, Citrate hydro-lyase) | Citrate ⇌ cis-Aconitate + Water | cytosol | 4.2.1.3 | IC5_RS18245 and (IC5_RS18245 or WP_000238560.1) | -
ACONTb: aconitase (half-reaction B, Isocitrate hydro-lyase) | cis-Aconitate + Water ⇌ Isocitrate | cytosol | 4.2.1.3 | (IC5_RS18245 or WP_000238560.1) and IC5_RS18245 | -
ICDHxi: isocitrate dehydrogenase NAD irreversible | Isocitrate + Nicotinamide adenine dinucleotide → 2-Oxoglutarate + Carbon dioxide + Nicotinamide adenine dinucleotide - reduced | cytosol | - | - | -
OOR2r: 2-oxoglutarate synthase (rev) | Carbon dioxide + Reduced ferredoxin + Succinyl-CoA ⇌ 2-Oxoglutarate + Coenzyme A + Oxidized ferredoxin + proton | cytosol | 1.2.7.3 | 1053166.3.3533_14.peg | -
r0163c: 2-oxoglutarate dehydrogenase | 2-Oxoglutarate + proton + Thiamine diphosphate → 3-Carboxy-1-hydroxypropyl-ThPP + Carbon dioxide | cytosol | 1.2.4.2 | 1053166.3.412_12.peg or 1053166.3.413_11.peg | -
3CARLPDH: 3-Carboxy-1-hydroxypropyl-ThPP:lipoamide | 3-Carboxy-1-hydroxypropyl-ThPP + lipoamide ⇌ S-Succinyldihydrolipoamide + Thiamine diphosphate | cytosol | 1.2.4.2 | 1053166.3.412_12.peg or 1053166.3.413_11.peg | -
ICDHy: Isocitrate Dehydrogenase (NADP) | Isocitrate + Nicotinamide adenine dinucleotide phosphate → 2-Oxoglutarate + Carbon dioxide + Nicotinamide adenine dinucleotide phosphate - reduced | cytosol | 1.1.1.42 | 1053166.3.2560_7.peg or 1053166.3.5560_7.peg | -
ICL: Isocitrate lyase | Isocitrate → glyoxylate + Succinate | cytosol | 4.1.3.1 | 1053166.3.280_41.peg | -
SUCD1i: succinate dehydrogenase | Flavin adenine dinucleotide oxidized + Succinate → Flavin adenine dinucleotide reduced + Fumarate | cytosol | - | (WP_001053553.1 or IC5_RS12965) and IC5_RS12975 and (IC5_RS12970 or WP_000676735.1) | -
FRD7: fumarate reductase | Fumarate + Ubiquinol-8 → Ubiquinone-8 + Succinate | cytosol | 1.3.99.1 | - | -
SUCDi: succinate dehydrogenase (irreversible) | Ubiquinone-8 + Succinate → Fumarate + Ubiquinol-8 | cytosol | 1.3.5.2 | 1053166.3.2632_32.peg or 1053166.3.2633_27.peg or 1053166.3.2634_28.peg | -
FUM: Fumarase | Fumarate + Water ⇌ L-malate | cytosol | 4.2.1.2 | 1053166.3.4707_34.peg or 1053166.3.869_36.peg | -
MALFADOi: (S)-Malate:FAD oxidoreductase, irreversible | Flavin adenine dinucleotide oxidized + L-malate → Flavin adenine dinucleotide reduced + Oxaloacetate | cytosol | - | WP_000069168.1 or IC5_RS09440 | -
MDH: Malate Dehydrogenase | L-malate + Nicotinamide adenine dinucleotide ⇌ proton + Nicotinamide adenine dinucleotide - reduced + Oxaloacetate | cytosol | 1.1.1.299, 1.1.1.37 | 1053166.3.2561_38.peg | -
OAACLi: ITP oxaloacetate carboxy lyase adding ITP phosphoenolpyruvate forming, irreversible | ITP(3-) + Oxaloacetate → Carbon dioxide + IDP(3-) + Phosphoenolpyruvate | cytosol | - | WP_000911758.1 or IC5_RS17000 | -
OAASr: Oxaloacetate synthase, reversible | Citrate + Coenzyme A + proton ⇌ Acetyl-CoA + Water + Oxaloacetate | cytosol | 2.3.3.1, 2.3.3.3, 4.1.3.7 | 1053166.3.2559.peg | -
PPCK: phosphoenolpyruvate carboxykinase | ATP + Oxaloacetate → ADP + Carbon dioxide + Phosphoenolpyruvate | cytosol | 4.1.1.49 | IC5_RS11680 | -
MDH2: Malate dehydrogenase (ubiquinone 8 as acceptor) | L-malate + Ubiquinone-8 → Oxaloacetate + Ubiquinol-8 | cytosol | 1.1.5.4 | 1053166.3.1928_40.peg | -
MDH3: Malate dehydrogenase (menaquinone 8 as acceptor) | L-malate + Menaquinone 8 → Menaquinol 8 + Oxaloacetate | cytosol | 1.1.5.4 | 1053166.3.1928_40.peg | -
ME1: malic enzyme (NAD) | L-malate + Nicotinamide adenine dinucleotide → Carbon dioxide + Nicotinamide adenine dinucleotide - reduced + Pyruvate | cytosol | 1.1.1.38 | IC5_RS04445 or WP_001992721.1 | -
SUCDimq: succinate dehydrogenase (irreversible) (menaquinone8) | Menaquinone 8 + Succinate → Fumarate + Menaquinol 8 | cytosol | - | 1053166.3.2632_32.peg or 1053166.3.2633_27.peg or 1053166.3.2634_28.peg | -
SUCOAS: succinyl-CoA synthetase (ADP-forming) | ATP + Coenzyme A + Succinate ⇌ ADP + hydrogenphosphate + Succinyl-CoA | cytosol | 6.2.1.5 | 1053166.3.2407_20.peg or 1053166.3.3472_21.peg or 1053166.3.3473_20.peg | -
r0556ci: succinyl-CoA:enzyme N6-(dihydrolipoyl)lysine S-succinyltransferase, irreversible | dihydrolipoamide + Succinyl-CoA → S-Succinyldihydrolipoamide + Coenzyme A | cytosol | - | 1053166.3.412_12.peg or 1053166.3.413_11.peg | -
CITL: Citrate Lyase | Citrate → Acetate + Oxaloacetate | cytosol | 4.1.3.6 | - | -
SUCD4: succinate dehyrdogenase | Flavin adenine dinucleotide reduced + Ubiquinone-8 ⇌ Flavin adenine dinucleotide oxidized + Ubiquinol-8 | cytosol | 1.3.99.1 | (IC5_RS12975 and (WP_000676735.1 or IC5_RS12970)) or (IC5_RS12965 or WP_001053553.1) | -

Genes: 1053166.3.412_12.peg, 1053166.3.413_11.peg, IC5_RS18245, WP_000238560.1, 1053166.3.4707_34.peg, 1053166.3.869_36.peg, 1053166.3.2560_7.peg, 1053166.3.5560_7.peg, 1053166.3.280_41.peg, WP_000069168.1, IC5_RS09440, 1053166.3.2561_38.peg, 1053166.3.1928_40.peg, IC5_RS04445, WP_001992721.1, WP_000911758.1, IC5_RS17000, 1053166.3.2559.peg, 1053166.3.3533_14.peg, IC5_RS11680, WP_001053553.1, IC5_RS12965, IC5_RS12975, IC5_RS12970, WP_000676735.1, 1053166.3.2632_32.peg, 1053166.3.2633_27.peg, 1053166.3.2634_28.peg, 1053166.3.2407_20.peg, 1053166.3.3472_21.peg, 1053166.3.3473_20.peg